One subsystem of AGORA2 Cutibacterium acnes HL072PA2, a genome-scale metabolic model of Cutibacterium acnes HL072PA2, version 2.01: 28 reactions and 28 genes.

reaction | equation | compartment | EC | gene rule | PMID
Cobinamide adenyltransferase | ATP + Cobinamide + H+ <-> Adenosyl cobinamide + triphosphate(5-) | cytosol | 2.5.1.17 | HMPREF9573_RS10580 | -
Adenosyl cobinamide kinase | Adenosyl cobinamide + ATP -> Adenosyl cobinamide phosphate + ADP + H+ | cytosol | 2.7.1.156 | WP_002525255.1 or HMPREF9573_RS08360 | -
Adenosyl cobinamide phosphate guanyltransferase | Adenosyl cobinamide phosphate + GTP + H+ -> Adenosine-GDP-cobinamide + Diphosphate | cytosol | 2.7.1.156 | 765075.3.164_35.peg | -
Adenosylcobalamin 5-phosphate synthase | Adenosine-GDP-cobinamide + N1-(alpha-D-ribosyl)-5,6-dimethylbenzimidazole -> Adenosylcobalamin + GMP + H+ | cytosol | 3.1.3.73 | 765075.3.163_37.peg | -
Adenosyl cobinamide kinase (GTP) | Adenosyl cobinamide + GTP -> Adenosyl cobinamide phosphate + GDP + H+ | cytosol | 2.7.1.156 | HMPREF9573_RS08360 or WP_002525255.1 | -
precorrin-3B C17-methyltransferase | S-Adenosyl-L-methionine + cobalt-precorrin 3 -> S-Adenosyl-L-homocysteine + cobalt-precorrin 4 | cytosol | 2.1.1.131 | 765075.3.184_9.peg | -
S adenosyl L methionine precorrin 1 C methyltransferase | S-Adenosyl-L-methionine + Precorrin 1 <-> S-Adenosyl-L-homocysteine + dihydrosirohydrochlorin | cytosol | - | HMPREF9573_RS10515 or HMPREF9573_RS10070 or HMPREF9573_RS10590 | -
S adenosyl L methionine uroporphyrinogen III C methyltransferase | S-Adenosyl-L-methionine + Uroporphyrinogen III <-> S-Adenosyl-L-homocysteine + H+ + Precorrin 1 | cytosol | - | HMPREF9573_RS10590 or HMPREF9573_RS10070 or HMPREF9573_RS10515 | -
precorrin-2 C20-methyltransferase | S-Adenosyl-L-methionine + dihydrosirohydrochlorin -> S-Adenosyl-L-homocysteine + H+ + Precorrin 3 A | cytosol | 2.1.1.130 | 765075.3.186.peg | -
sirohydrochlorin dehydrogenase (NAD) | dihydrosirohydrochlorin + NAD+ -> H+ + NADH + sirohydrochlorin | cytosol | 1.3.1.76, 2.1.1.107 | 765075.3.166_2.peg or 765075.3.183_1_2.peg or 765075.3.183_1_2.peg or 765075.3.282_2.peg | -
sirohydrochlorin ferrochelatase | Fe2+ + sirohydrochlorin -> 3 H+ + Siroheme | cytosol | 2.1.1.107, 1.3.1.76, 4.99.1.4 | - | -
precorrin-6A reductase | cobalt-precorrin 6 + H+ + NADPH -> cobalt-dihydro-precorrin 6 + NADP+ | cytosol | 1.3.1.54 | 765075.3.165_15.peg | -
precorrin-6Y C5,15-methyltransferase (decarboxylating) | 2 S-Adenosyl-L-methionine + cobalt-dihydro-precorrin 6 -> 2 S-Adenosyl-L-homocysteine + CO2 + cobalt-precorrin 8 + H+ | cytosol | 2.1.1.132 | 765075.3.169_21.peg | -
precorrin-8X methylmutase | cobalt-precorrin 8 <-> Cobyrinate | cytosol | 5.4.1.2 | 765075.3.175_24.peg | -
Cob(II)yrinate a,c-diamide synthase (glutamine-hydrolysing) | 2 ATP + Cobyrinate + 2 L-glutamine + H2O -> 2 ADP + Cob(II)yrinate a,c diamide + 2 L-glutamate + H+ + Diphosphate | cytosol | 6.3.1.- | 765075.3.167_27.peg | -
cob(II)yrinic acid a,c-diamide reductase | 2 Cob(II)yrinate a,c diamide + NADH -> 2 Cob(I)yrinate a,c diamide + H+ + NAD+ | cytosol | 1.16.8.1 | HMPREF9573_RS01520 | -
cob(I)yrinic acid a,c-diamide adenosyltransferase | ATP + Cob(I)yrinate a,c diamide + H+ -> Adenosyl cobyrinate diamide + triphosphate(5-) | cytosol | 2.5.1.17 | 765075.3.168_31.peg or 765075.3.1847_31.peg | -
adenosylcobyric acid synthase (glutamine-hydrolysing) | Adenosyl cobyrinate diamide + 4 ATP + 4 L-glutamine + 4 H2O -> adenosyl-cobyric acid + 4 ADP + 4 L-glutamate + 4 H+ + 4 phosphate | cytosol | 6.3.5.10 | 765075.3.187.peg | -
adenosylcobinamide-phosphate synthase | adenosyl-cobyric acid + D-1-Aminopropan-2-ol O-phosphate + ATP -> Adenosyl cobinamide phosphate + ADP + H+ + phosphate | cytosol | 6.3.1.10 | 765075.3.188_33.peg | -
Oxygen Independent coproporphyrinogen-III oxidase | 2 S-Adenosyl-L-methionine + Coproporphyrinogen III -> 2 CO2 + 2 5-Deoxyadenosine + 2 L-methionine + Protoporphyrinogen IX | cytosol | 1.3.99.22 | - | -
precorrin-3B C17-methyltransferase | S-Adenosyl-L-methionine + Precorrin 3B -> S-Adenosyl-L-homocysteine + 3 H+ + Precorrin 4 | cytosol | 2.1.1.131 | 765075.3.184_9.peg | -
precorrin-4 C11-methyltransferase | S-Adenosyl-L-methionine + Precorrin 4 -> S-Adenosyl-L-homocysteine + H+ + Precorrin 5 | cytosol | 2.1.1.133 | 765075.3.185.peg | -
Precorrin 5 <=> Precorrin 6X | S-Adenosyl-L-methionine + H2O + Precorrin 5 -> Acetate + S-Adenosyl-L-homocysteine + H+ + Precorrin 6A | cytosol | 2.1.1.152 | 765075.3.1245.peg | -
precorrin-6A reductase | H+ + NADPH + Precorrin 6A -> NADP+ + Precorrin 6B | cytosol | 1.3.1.54 | 765075.3.165_15.peg | -
precorrin-8X methylmutase | H+ + Precorrin 8 -> Hydrogenobyrinate | cytosol | 5.4.1.2 | 765075.3.175_24.peg | -
Hydrogenobyrinate  <=> Hydrogenobyrinate a,c diamide | 2 ATP + 2 L-glutamine + H2O + Hydrogenobyrinate -> 2 ADP + 2 L-glutamate + H+ + Hydrogenobyrinate a,c diamide + Diphosphate | cytosol | 6.3.5.9, 6.3.5.11 | 765075.3.167_27.peg | -
cobaltochelatase | ATP + Co2+ + H2O + Hydrogenobyrinate a,c diamide -> ADP + Cob(II)yrinate a,c diamide + 3 H+ + phosphate | cytosol | 6.6.1.2 | 765075.3.2296_48_47.peg or 765075.3.2296_48_47.peg or 765075.3.2297_48_47.peg or 765075.3.2297_48_47.peg or 765075.3.510_48_47.peg or 765075.3.510_48_47.peg or 765075.3.511_48.peg | -
alpha-ribazole 5-phosphate phosphatase | N1-(5-Phospho-alpha-D-ribosyl)-5,6-dimethylbenzimidazole + H2O -> phosphate + N1-(alpha-D-ribosyl)-5,6-dimethylbenzimidazole | cytosol | 3.1.3.- | - | -

Subsystem: Vitamin B12 metabolism